Transport, extracellular in Cereibacter sphaeroides ATCC 17025
Subsystem of KBase model GCF_000016405.1, a genome-scale metabolic model of Cereibacter sphaeroides ATCC 17025. It holds 3 reactions and 2 genes.
The model file names no subsystems; reactions are grouped by the subsystem or pathway that their identifiers have in BiGG, VMH, KEGG or MetaCyc, so a group may be only a fragment of its pathway.

- H+ [extracellular space] + L-Lactate [extracellular space] <=> H+ [cytosol] + L-Lactate [cytosol]. L-lactate reversible transport via proton symport, encoded by RSPH17025_RS16970.
- Phosphate [extracellular space] + 3 Na+ [extracellular space] <=> Phosphate [cytosol] + 3 Na+ [cytosol]. phosphate transport in/out via three Na+ symporter (EC 2.A.58.-.-), encoded by RSPH17025_RS16770.
- Ca2+ [extracellular space] + H+ [cytosol] => Ca2+ [cytosol] + H+ [extracellular space]. calcium transport in/out via proton antiporter (EC 2.A.19.-.-), no gene assigned.